AGORA2 Streptococcus mutans SF14: Ascorbate and aldarate metabolism
Organism: Streptococcus mutans SF14
3 reactions and 4 genes.

- L-ascorbate-6-phosphate + H2O -> 3-keto-L-gulonate-6-phosphate + H+ in the cytosol. L-ascorbate 6-phosphate lactonase (EC 3.1.1.-), encoded by SMU81_RS00830.
- D-Galactarate -> 5-Dehydro-4-deoxy-D-glucarate + H2O in the cytosol. galactarate dehydratase (EC 4.2.1.42), encoded by WP_002295293.1 or SMU81_RS04100.
- L-gulono-1,4-lactone + H2O <-> L-gulonate + H+ in the cytosol. L-Gulono-1,4-lactone lactonohydrolase, encoded by WP_002267295.1.